Cardiolipin Biosynthesis CL(18:1(11Z)/18:2(9Z,12Z)/18:1(11Z)/22:5(4Z,7Z,10Z,13Z,16Z)) (SMP0070570, PW071586)

Organism: Mus musculus
Category: Metabolic

Description
Cardiolipin (CL) is an important component of the inner mitochondrial membrane where it constitutes about 20% of the total lipid composition. It is essential for the optimal function of numerous enzymes that are involved in mitochondrial energy metabolism (Wikipedia). Cardiolipin biosynthesis occurs mainly in the mitochondria, but there also exists an alternative synthesis route for CDP-diacylglycerol that takes place in the endoplasmic reticulum. This second route may supplement this pathway. All membrane-localized enzymes are coloured dark green in the image. First, dihydroxyacetone phosphate (or glycerone phosphate) from glycolysis is used by the cytosolic enzyme glycerol-3-phosphate dehydrogenase [NAD(+)] to synthesize sn-glycerol 3-phosphate. Second, the mitochondrial outer membrane enzyme glycerol-3-phosphate acyltransferase esterifies an acyl-group to the sn-1 position of sn-glycerol 3-phosphate to form 1-acyl-sn-glycerol 3-phosphate (lysophosphatidic acid or LPA). Third, the enzyme 1-acyl-sn-glycerol-3-phosphate acyltransferase converts LPA into phosphatidic acid (PA or 1,2-diacyl-sn-glycerol 3-phosphate) by esterifying an acyl-group to the sn-2 position of the glycerol backbone. PA is then transferred to the inner mitochondrial membrane to continue cardiolipin synthesis. Fourth, magnesium-dependent phosphatidate cytidylyltransferase catalyzes the conversion of PA into CDP-diacylglycerol. Fifth, CDP-diacylglycerol--glycerol-3-phosphate 3-phosphatidyltransferase synthesizes phosphatidylglycerophosphate (PGP). Sixth, phosphatidylglycerophosphatase and protein-tyrosine phosphatase dephosphorylates PGP to form phosphatidylglycerol (PG). Last, cardiolipin synthase catalyzes the synthesis of cardiolipin by transferring a phosphatidyl group from a second CDP-diacylglycerol to PG. It requires a divalent metal cation cofactor.

Proteins
Glycerol-3-phosphate acyltransferase 1, mitochondrial (Gpam, Q61586); Phosphatidylglycerophosphatase and protein-tyrosine phosphatase 1 (Ptpmt1, Q66GT5); CDP-diacylglycerol--glycerol-3-phosphate 3-phosphatidyltransferase, mitochondrial (Pgs1, Q8BHF7); Phosphatidate cytidylyltransferase 2 (Cds2, Q99L43); 1-acyl-sn-glycerol-3-phosphate acyltransferase epsilon (Agpat5, Q9D1E8); Cardiolipin synthase (CMP-forming) (Crls1, Q80ZM8); Glycerol-3-phosphate dehydrogenase [NAD(+)], cytoplasmic (Gpd1, P13707)

Metabolites
CDP-DG(18:1(11Z)/18:2(9Z,12Z)); CDP-DG(18:1(11Z)/22:5(4Z,7Z,10Z,13Z,16Z)); CL(18:1(11Z)/18:2(9Z,12Z)/18:1(11Z)/22:5(4Z,7Z,10Z,13Z,16Z)); Coenzyme A; Cytidine monophosphate; Cytidine triphosphate; Dihydroxyacetone phosphate; Glycerol 3-phosphate; Hydrogen Ion; LPA(18:1(11Z)/0:0); Linoleoyl-CoA; NAD; NADH; PA(18:1(11Z)/18:2(9Z,12Z)); PG(18:1(11Z)/18:2(9Z,12Z)); PGP(18:1(11Z)/18:2(9Z,12Z)); Phosphate; Pyrophosphate; Water; cis-Vaccenoyl-CoA

Steps
1. NADH + Dihydroxyacetone phosphate + Hydrogen Ion => NAD + Glycerol 3-phosphate; enzyme: Glycerol-3-phosphate dehydrogenase [NAD(+)], cytoplasmic (Gpd1)
2. Glycerol 3-phosphate + cis-Vaccenoyl-CoA => Coenzyme A + LPA(18:1(11Z)/0:0); enzyme: Glycerol-3-phosphate acyltransferase 1, mitochondrial (Gpam)
3. Linoleoyl-CoA + LPA(18:1(11Z)/0:0) => Coenzyme A + PA(18:1(11Z)/18:2(9Z,12Z)); enzyme: 1-acyl-sn-glycerol-3-phosphate acyltransferase epsilon (Agpat5)
4. Transport: PA(18:1(11Z)/18:2(9Z,12Z)) [Mitochondrial Outer Membrane] => PA(18:1(11Z)/18:2(9Z,12Z)) [Mitochondrial Inner Membrane]
5. PA(18:1(11Z)/18:2(9Z,12Z)) + Cytidine triphosphate => CDP-DG(18:1(11Z)/18:2(9Z,12Z)) + Pyrophosphate; enzyme: Phosphatidate cytidylyltransferase 2 (Cds2); EC 2.7.7.41
6. CDP-DG(18:1(11Z)/18:2(9Z,12Z)) + Glycerol 3-phosphate => Cytidine monophosphate + PGP(18:1(11Z)/18:2(9Z,12Z)); enzyme: CDP-diacylglycerol--glycerol-3-phosphate 3-phosphatidyltransferase, mitochondrial (Pgs1); EC 2.7.8.5
7. PGP(18:1(11Z)/18:2(9Z,12Z)) + Water => PG(18:1(11Z)/18:2(9Z,12Z)) + Phosphate; enzyme: Phosphatidylglycerophosphatase and protein-tyrosine phosphatase 1 (Ptpmt1)
8. CDP-DG(18:1(11Z)/22:5(4Z,7Z,10Z,13Z,16Z)) + PG(18:1(11Z)/18:2(9Z,12Z)) => Cytidine monophosphate + CL(18:1(11Z)/18:2(9Z,12Z)/18:1(11Z)/22:5(4Z,7Z,10Z,13Z,16Z)); enzyme: Cardiolipin synthase (CMP-forming) (Crls1)

Linked pathways
Glycolysis via Dihydroxyacetone phosphate